bin22.mdl (vicru93/Community-scale-metabolic-modelling-in-AD): Peptidoglycan biosynthesis
Organism: an organism or community that the file does not name
6 reactions and 8 genes.
The model file names no subsystems; reactions are grouped by the subsystem or pathway that their identifiers have in BiGG, VMH, KEGG or MetaCyc, so a group may be only a fragment of its pathway.

1. Undecaprenyl-diphospho-N-acetylmuramoyl-(N-acetylglucosamine)-L-alanyl-gamma-D-glutamyl-L-lysyl-D-alanyl-D-alanine:ammonia ligase (ADP-forming) (rxn03407_c0), EC 6.3.5.-
   ATP + NH3 + Undecaprenyl-diphospho-N-acetylmuramoyl-(N-acetylglucosamine)-L-alanyl-gamma-D-glutamyl-L-lysyl-D-alanyl-D-alanine => ADP + Phosphate + H+ + Undecaprenyl-diphospho-N-acetylmuramoyl-(N-acetylglucosamine)-L-alanyl-D-isoglutaminyl-L-lysyl-D-alanyl-D-alanine  (cytosol)
   Genes: bin22.fa_assembly.RAST.CDS.2101 and bin22.fa_assembly.RAST.CDS.2101_mRNA and bin22.fa_assembly.RAST.CDS.2132 and bin22.fa_assembly.RAST.CDS.2132_mRNA
   KEGG R05030; MetaNetX MNXR100253

2. Undecaprenyl-diphosphate phosphohydrolase (rxn03901_c0), EC 3.6.1.27
   H2O + Bactoprenyl diphosphate => Phosphate + 2 H+ + Undecaprenylphosphate  (cytosol)
   Genes: bin22.fa_assembly.RAST.CDS.1280_mRNA and bin22.fa_assembly.RAST.CDS.1280
   Rhea 28095, 28097; KEGG R05627; MetaNetX MNXR134586, MNXR109723

3. UDPMurAc(oyl-L-Ala-D-gamma-Glu-L-Lys-D-Ala-D-Ala):undecaprenyl-phosphate phospho-N-acetylmuramoyl-pentapeptide-transferase (rxn03903_c0), EC 2.7.8.13
   Undecaprenylphosphate + UDPMurAc(oyl-L-Ala-D-gamma-Glu-L-Lys-D-Ala-D-Ala) <=> UMP + MurAc(oyl-L-Ala-D-gamma-Glu-L-Lys-D-Ala-D-Ala)-diphospho- undecaprenol  (cytosol)
   Genes: bin22.fa_assembly.RAST.CDS.405 and bin22.fa_assembly.RAST.CDS.405_mRNA
   KEGG R05629; MetaNetX MNXR109724, MNXR132731

4. UDP-N-acetylmuramoyl-L-alanyl-gamma-D-glutamyl-meso-2,6-diaminopimeloyl-D-alanyl-D-alanine:undecaprenyl-phosphate phospho-N-acetylmuramoyl-pentapeptide-transferase (rxn03904_c0), EC 2.7.8.13
   Undecaprenylphosphate + UDP-N-acetylmuramoyl-L-alanyl-D-glutamyl-6-carboxy-L-lysyl-D-alanyl- D-alanine <=> UMP + Undecaprenyl-diphospho-N-acetylmuramoyl-L-alanyl-D-glutamyl-meso-2-6-diaminopimeloyl-D-alanyl-D-alanine  (cytosol)
   Genes: bin22.fa_assembly.RAST.CDS.405 and bin22.fa_assembly.RAST.CDS.405_mRNA
   Rhea 28387, 28389; KEGG R05630; MetaNetX MNXR139385, MNXR142080

5. UDP-N-acetyl-D-glucosamine:undecaprenyl-diphospho-N-acetylmuramoyl-L-alanyl-gamma-D-glutamyl-meso-2,6-diaminopimeloyl-D-alanyl-D-alanine 4-beta-N-acetylglucosaminlytransferase (rxn03408_c0), EC 2.4.1.227
   UDP-N-acetylglucosamine + Undecaprenyl-diphospho-N-acetylmuramoyl-L-alanyl-D-glutamyl-meso-2-6-diaminopimeloyl-D-alanyl-D-alanine => UDP + Undecaprenyl-diphospho-N-acetylmuramoyl--N-acetylglucosamine-L-ala-D-glu-meso-2-6-diaminopimeloyl-D-ala-D-ala  (cytosol)
   Rhea 31230; KEGG R05032; MetaNetX MNXR139325, MNXR105037

6. Undecaprenyl-diphospho-N-acetylmuramoyl-(N-acetylglucosamine)- (rxn03409_c0), EC 6.3.1.2
   ATP + NH3 + Undecaprenyl-diphospho-N-acetylmuramoyl--N-acetylglucosamine-L-ala-D-glu-meso-2-6-diaminopimeloyl-D-ala-D-ala => ADP + Phosphate + H+ + Undecaprenyl-diphospho-N-acetylmuramoyl-(N-acetylglucosamine)-L-alanyl-D-glutaminyl-meso-2,6-diaminopimeloyl-D-alanyl-D-alanine  (cytosol)
   Genes: bin22.fa_assembly.RAST.CDS.2101 and bin22.fa_assembly.RAST.CDS.2101_mRNA and bin22.fa_assembly.RAST.CDS.2132 and bin22.fa_assembly.RAST.CDS.2132_mRNA
   MetaNetX MNXR100254